D-Glutamine and D-glutamate metabolism in Capnocytophaga canimorsus Cc5
Subsystem of KBase model GCF_000220625.1, a genome-scale metabolic model of Capnocytophaga canimorsus Cc5. It holds 3 reactions and 3 genes.
The model file names no subsystems; reactions are grouped by the subsystem or pathway that their identifiers have in BiGG, VMH, KEGG or MetaCyc, so a group may be only a fragment of its pathway.

- ATP + L-Alanine + UDP-MurNAc -> ADP + Phosphate + H+ + UDP-N-acetylmuramoyl-L-alanine in the cytosol. UDP-N-acetylmuramate:L-alanine ligase (ADP-forming) (EC 6.3.2.8), encoded by CCAN_RS10090. KEGG R03193.
- ATP + D-Glutamate + UDP-N-acetylmuramoyl-L-alanine -> ADP + Phosphate + H+ + UDP-N-acetylmuramoyl-L-alanyl-D-glutamate in the cytosol. UDP-N-acetylmuramoyl-L-alanine:D-glutamate ligase(ADP-forming) (EC 6.3.2.9), encoded by CCAN_RS10065. KEGG R02783.
- L-Glutamate <-> D-Glutamate in the cytosol. glutamate racemase (EC 5.1.1.3), encoded by CCAN_RS04335. KEGG R00260.

Genes: CCAN_RS10090, CCAN_RS10065, CCAN_RS04335